One subsystem of bin94.mdl (vicru93/Community-scale-metabolic-modelling-in-AD), a genome-scale metabolic model of an organism or community that the file does not name: 12 reactions and 24 genes.
The model file names no subsystems; reactions are grouped by the subsystem or pathway that their identifiers have in BiGG, VMH, KEGG or MetaCyc, so a group may be only a fragment of its pathway.

- 2-Oxoglutarate + L-histidinol-phosphate <-> L-Glutamate + imidazole acetol-phosphate in the cytosol. 5-Amino-2-oxopentanoate:2-oxoglutarate aminotransferase (EC 2.6.1.9), encoded by bin94.fa_assembly.RAST.CDS.1071_mRNA and bin94.fa_assembly.RAST.CDS.1419_mRNA and bin94.fa_assembly.RAST.CDS.1071 and bin94.fa_assembly.RAST.CDS.1419.
- ATP + PRPP -> PPi + H+ + Phosphoribosyl-ATP in the cytosol. 1-(5-phospho-D-ribosyl)-ATP:diphosphate phospho-alpha-D-ribosyl-transferase (EC 2.4.2.17), encoded by bin94.fa_assembly.RAST.CDS.1070 and bin94.fa_assembly.RAST.CDS.1070_mRNA.
- H2O + Phosphoribosyl-ATP -> PPi + 2 H+ + Phosphoribosyl-AMP in the cytosol. Phosphoribosyl-ATP pyrophosphohydrolase (EC 3.6.1.31), encoded by bin94.fa_assembly.RAST.CDS.1502 and bin94.fa_assembly.RAST.CDS.1503.
- H2O + Phosphoribosyl-AMP <-> phosphoribosylformiminoaicar-phosphate in the cytosol. 1-(5-phospho-D-ribosyl)-AMP 1,6-hydrolase (EC 3.5.4.19), encoded by bin94.fa_assembly.RAST.CDS.1502 and bin94.fa_assembly.RAST.CDS.1503.
- H+ + phosphoribosylformiminoaicar-phosphate <-> phosphoribulosylformimino-AICAR-phosphate in the cytosol. N-(5'-Phospho-D-ribosylformimino)-5-amino-1- (5''-phospho-D-ribosyl)-4-imidazolecarboxamide ketol-isomerase (EC 5.3.1.16), encoded by bin94.fa_assembly.RAST.CDS.1500 and bin94.fa_assembly.RAST.CDS.1500_mRNA.
- L-Glutamine + phosphoribulosylformimino-AICAR-phosphate -> L-Glutamate + 2 H+ + D-erythro-imidazol-glycerol-phosphate + AICAR in the cytosol. Imidazole-glycerol-3-phosphate synthase (EC 2.4.2.-, 4.3.2.10, 4.1.3.-), encoded by bin94.fa_assembly.RAST.CDS.1501_mRNA and bin94.fa_assembly.RAST.CDS.1501 and bin94.fa_assembly.RAST.CDS.1499_mRNA and bin94.fa_assembly.RAST.CDS.1073 and bin94.fa_assembly.RAST.CDS.1499 and bin94.fa_assembly.RAST.CDS.1073_mRNA.
- D-erythro-imidazol-glycerol-phosphate -> H2O + imidazole acetol-phosphate in the cytosol. D-erythro-1-(Imidazol-4-yl)glycerol 3-phosphate hydro-lyase (EC 4.2.1.19), encoded by bin94.fa_assembly.RAST.CDS.1072_mRNA and bin94.fa_assembly.RAST.CDS.1072.
- H2O + H+ + 4-Imidazolone-5-propanoate -> N-Formimino-L-glutamate in the cytosol. 4-imidazolone-5-propanoate amidohydrolase (EC 3.5.2.7), encoded by bin94.fa_assembly.RAST.CDS.441 and bin94.fa_assembly.RAST.CDS.441_mRNA.
- H+ + 4-Imidazolone-5-propanoate <-> H2O + Urocanate in the cytosol. 4,5-Dihydro-4-oxo-5-imidazolepropanoate hydro-lyase (EC 4.2.1.49), encoded by bin94.fa_assembly.RAST.CDS.309_mRNA and bin94.fa_assembly.RAST.CDS.309.
- H2O + L-histidinol-phosphate -> Phosphate + L-Histidinol in the cytosol. L-Histidinol-phosphate phosphohydrolase (EC 3.1.3.15), no gene assigned.
- NAD + L-Histidinol <-> NADH + H+ + L-Histidinal in the cytosol. L-Histidinol:NAD+ oxidoreductase (EC 1.1.1.23), encoded by bin94.fa_assembly.RAST.CDS.1313_mRNA and bin94.fa_assembly.RAST.CDS.1313.
- H2O + NAD + L-Histidinal -> NADH + 2 H+ + L-Histidine in the cytosol. L-Histidinal:NAD+ oxidoreductase (EC 1.1.1.23), encoded by bin94.fa_assembly.RAST.CDS.1313_mRNA and bin94.fa_assembly.RAST.CDS.1313.

Subsystem: Histidine metabolism